Gut microbiome atlas model msp_0535: Pentose and glucuronate interconversions
Organism: Prevotellaceae bacterium CIM:MAG 724 (metagenomic species pangenome msp_0535)
8 reactions.
The model file names no subsystems; reactions are grouped by the subsystem or pathway that their identifiers have in BiGG, VMH, KEGG or MetaCyc, so a group may be only a fragment of its pathway.

1. UDPglucose:NAD+ oxidoreductase, EC 1.1.1.22
   H2O + 2 NAD + UDP-glucose => 2 NADH + 3 H+ + UDPglucuronate  (cytosol)

2. D-xylose:NAD+ 1-oxidoreductase, EC 1.1.1.175, 1.1.1.121
   NAD + Xylose <=> NADH + H+ + D-Xylonolactone  (cytosol)

3. D-xylose:NADP+ 1-oxidoreductase, EC 1.1.1.179
   NADP + Xylose <=> NADPH + H+ + D-Xylonolactone  (cytosol)

4. ATP:L-rhamnulose 1-phosphotransferase, EC 2.7.1.5
   ATP + L-Lyxulose <=> ADP + L-Xylulose 1-phosphate  (cytosol)

5. L-Xylulose 1-phosphate lactaldehyde-lyase, EC 4.1.2.19
   L-Xylulose 1-phosphate => Glycerone-phosphate + Glycolaldehyde  (cytosol)

6. L-ribulose-5-phosphate 4-epimerase, EC 5.1.3.4
   L-ribulose-5-phosphate <=> D-Xylulose5-phosphate  (cytosol)

7. rxn05122, EC 3.2.1.67
   H2O + Digalacturonate => 2 D-Galacturonate  (cytosol)

8. beta-D-Glucuronoside glucuronosohydrolase, EC 3.2.1.31
   H2O + Glucuronide => Alcohol + Glucuronate  (cytosol)